AGORA2 Bacillus amyloliquefaciens FZB42: Tyrosine metabolism
Organism: Bacillus amyloliquefaciens FZB42
5 reactions and 11 genes.

1. 3-Hydroxyphenylacetate,NADH:oxygen oxidoreductase (3-hydroxylating) (3HPHACOX), EC 1.14.13.3
   3-Hydroxyphenylacetate + H+ + NADH + O2 => (3,4-dihydroxyphenyl)acetate + H2O + NAD+  (cytosol)
   Genes: hpaB [RBAM_RS01325]

2. 4-hydroxyphenylacetate,nadh[c]:oxygen oxidoreductase (3-hydroxylating) (4HP34DHPD), EC 1.14.13.3
   4-hydroxyphenylacetate + H+ + NADH + O2 => (3,4-dihydroxyphenyl)acetate + H2O + NAD+  (cytosol)
   Genes: hpaB [RBAM_RS01325]

3. prephenate dehydrogenase (PPND), EC 1.3.1.12
   NAD+ + Prephenate => 3-(4-hydroxyphenyl)pyruvate + CO2 + NADH  (cytosol)
   Genes: 326423.5.2093_15.peg

4. Tyrosine Transaminase (TYRTA), EC 2.6.1.1, 2.6.1.5, 2.6.1.57, 2.6.1.9
   2-Oxoglutarate + L-tyrosine <=> 3-(4-hydroxyphenyl)pyruvate + L-glutamate  (cytosol)
   Genes: 326423.5.2067_21.peg or 326423.5.2094_17_20.peg or 326423.5.2094_17_20.peg or 326423.5.3192_21.peg or 326423.5.336_21.peg or 326423.5.340_21.peg or 326423.5.3538_21.peg or 326423.5.544_21.peg or 326423.5.947_16_21.peg or 326423.5.947_16_21.peg

5. PrephenateNADP+ oxidoreductase(decarboxylating) (PPND2), EC 1.3.1.13
   NADP+ + Prephenate => 3-(4-hydroxyphenyl)pyruvate + CO2 + NADPH  (cytosol)
   Genes: recU [RBAM_RS10335]